Methionine and cysteine metabolism in Propionibacterium acidipropionici ATCC 4875
Subsystem of AGORA 1.03 Propionibacterium acidipropionici ATCC 4875, a genome-scale metabolic model of Propionibacterium acidipropionici ATCC 4875. It holds 21 reactions and 18 genes.

1. homoserine O-trans-acetylase (HSERTA), EC 2.3.1.31
   Acetyl-CoA + L-homoserine <=> O-Acetyl-L-homoserine + CoA  (cytosol)
   Genes: 1171373.8.peg.1679 or 1171373.8.peg.1680

2. O-Acetyl-L-homoserine succinate-lyase (adding cysteine) (METB1), EC 2.5.1.48
   O-Acetyl-L-homoserine + L-cysteine => acetate + L-cystathionine + H+  (cytosol)
   Genes: 1171373.8.peg.854

3. cysteine synthase (Thiosulfate) (CYSS3r)
   O-Acetyl-L-serine + Reduced thioredoxin + thiosulfate(2-) <=> acetate + L-cysteine + H+ + Sulfite + Oxidized thioredoxin  (cytosol)
   Genes: 1171373.8.peg.1835

4. Cysteine Transaminase (CYSTA), EC 2.6.1.1, 2.6.1.3
   2-Oxoglutarate + L-cysteine <=> L-glutamate(1-) + 3-mercaptopyruvate  (cytosol)

5. 3-Mercaptolactate:NAD+ Oxidoreductase (MCLOR)
   3-Mercaptolactate + NAD+ <=> H+ + 3-mercaptopyruvate + NADH  (cytosol)
   Genes: g.25121.CDS.641 or g.25121.CDS.997

6. 3-Mercaptopyruvate Sulfurtransferase (MCPST), EC 2.8.1.2
   hydrogen cyanide + 3-mercaptopyruvate => H+ + pyruvate + thiocyanate  (cytosol)
   Genes: g.25121.CDS.1212

7. 3-Mercaptopyruvate Sulfurtransferase (sulfide-forming) (MCPST_H2S)
   3-mercaptopyruvate + Reduced thioredoxin => Hydrogen sulfide + pyruvate + Oxidized thioredoxin  (cytosol)

8. cysteine synthase (CYSS), EC 2.5.1.47, 2.5.1.65
   O-Acetyl-L-serine + Hydrogen sulfide => acetate + L-cysteine + H+  (cytosol)
   Genes: 1171373.8.peg.1835

9. O-succinylhomoserine lyase reversible (SHSL1r)
   L-cysteine + O-Succinyl-L-homoserine <=> L-cystathionine + H+ + Succinate  (cytosol)
   Genes: 1171373.8.peg.854

10. O-succinylhomoserine lyase (elimination), reversible (SHSL4r), EC 2.5.1.48, 4.2.99.9, 4.3.1
   H2O + O-Succinyl-L-homoserine <=> 2-Oxobutanoate + H+ + Ammonium + Succinate  (cytosol)
   Genes: g.25121.CDS.690

11. O-succinylhomoserine lyase (H2S), irreversible (SHSL2), EC 2.5.1.-, 2.5.1.48
   Hydrogen sulfide + O-Succinyl-L-homoserine => H+ + L-homocysteine + Succinate  (cytosol)
   Genes: 1171373.8.peg.854

12. Cystathionine Beta-Synthase (CYSTS), EC 4.2.1.22
   L-homocysteine + L-serine => L-cystathionine + H2O  (cytosol)

13. homocysteine S-methyltransferase (HCYSMT), EC 2.1.1, 2.1.1.10
   S-Adenosyl-L-methionine + L-homocysteine => S-Adenosyl-L-homocysteine + H+ + L-methionine  (cytosol)
   Genes: 1171373.8.peg.2873

14. S-adenosylhomocysteine nucleosidase reversible (AHCYSNS_r), EC 3.2.2.9
   S-Adenosyl-L-homocysteine + H2O <=> Adenine + S-Ribosyl-L-homocysteine  (cytosol)
   Genes: g.25121.CDS.1176 and g.25121.CDS.1176

15. S-ribosylhomocysteine cleavage enzyme (RHCCE), EC 4.4.1.21
   S-Ribosyl-L-homocysteine => 4,5-dihydroxy-2,3-pentanedione + L-homocysteine  (cytosol)
   Genes: g.25121.CDS.838

16. Homocysteine Methyltransferase (HCYSMT2), EC 2.1.1.10
   L-homocysteine + S-Methyl-L-methionine => H+ + 2 L-methionine  (cytosol)
   Genes: g.25121.CDS.2990

17. Methionine Adenosyltransferase (METAT), EC 2.5.1.6
   ATP + H2O + L-methionine => S-Adenosyl-L-methionine + phosphate + Diphosphate  (cytosol)
   Genes: g.25121.CDS.1148

18. 5-MethyltetrahydrofolateL-homocysteine S-methyltransferase (METSr)
   5-Methyltetrahydrofolate + L-homocysteine <=> H+ + L-methionine + 5,6,7,8-Tetrahydrofolate  (cytosol)
   Genes: 1171373.8.peg.1733

19. RE3009C
   Phosphoadenosine phosphosulfate + Reduced thioredoxin => 2 H+ + adenosine 3,5-bismonophosphate(4-) + Sulfite + Oxidized thioredoxin  (cytosol)
   Genes: g.25121.CDS.564 and g.25121.CDS.564

20. Serine acetyltransferase (EC 2.3.1.30) (SERATi)
   Acetyl-CoA + L-serine => O-Acetyl-L-serine + CoA  (cytosol)
   Genes: 1171373.8.peg.1925 or 1171373.8.peg.2450

21. L-Serine Ammonia-Lyase Ec:4.3.1.17 (r0060)
   L-serine => Ammonium + pyruvate  (cytosol)
   Genes: g.25121.CDS.865

Genes: g.25121.CDS.1176, 1171373.8.peg.1835, 1171373.8.peg.2873, g.25121.CDS.2990, 1171373.8.peg.1679, 1171373.8.peg.1680, g.25121.CDS.641, g.25121.CDS.997, g.25121.CDS.1212, g.25121.CDS.1148, 1171373.8.peg.854, 1171373.8.peg.1733, g.25121.CDS.564, g.25121.CDS.838, 1171373.8.peg.1925, 1171373.8.peg.2450, g.25121.CDS.690, g.25121.CDS.865